One subsystem of SRR9275499.asm1 (Gibbons-Lab/2021_microbiome_course_data), a genome-scale metabolic model of an organism or community that the file does not name: 13 reactions and 8 genes.
The model file names no subsystems; reactions are grouped by the subsystem or pathway that their identifiers have in BiGG, VMH, KEGG or MetaCyc, so a group may be only a fragment of its pathway.

- N-Acetyl-D-glucosamine + ATP => N-Acetyl-D-glucosamine 6-phosphate + ADP + H+ in the cytosol. N-acetylglucosamine kinase (EC 2.7.1.59), no gene assigned.
- D-Alanyl-D-alanine + H2O => 2 D-Alanine in the cytosol. D-alanine-D-alanine dipeptidase (EC 3.4.13.22), encoded by k141_41_61.
- L-alanine-L-glutamate + H2O => L-Alanine + L-Glutamate in the cytosol. L-alanyl-gamma-L-glutamate peptidase (EC 3.4.13.18), no gene assigned.
- H2O + Two disacharide linked murein units, tripeptide crosslinked tetrapeptide (A2pm->D-ala) (middle of chain) => Two linked disacharide tetrapeptide and tripeptide murein units (uncrosslinked, middle of chain) in the periplasm. Murein D,D-endopeptidase (murein3px4p) (periplasm), no gene assigned.
- Two linked disacharide tetrapeptide and tripeptide murein units (uncrosslinked, middle of chain) => N-Acetyl-D-glucosamine(anhydrous)N-Acetylmuramyl-tripeptide + N-Acetyl-D-glucosamine(anhydrous)N-Acetylmuramyl-tetrapeptide in the periplasm. Murein lytic transglycosylase (murein4p3p) (periplasm), no gene assigned.
- N-Acetyl-D-glucosamine(anhydrous)N-Acetylmuramyl-tripeptide + H2O => L-alanine-D-glutamate-meso-2,6-diaminoheptanedioate + N-Acetyl-D-glucosamine(anhydrous)N-Acetylmuramic acid in the periplasm. N-Acetyl-D-glucosamine(anhydrous)N-Acetylmuramyl-tripeptide amidase (periplasm), no gene assigned.
- L-alanine-D-glutamate-meso-2,6-diaminoheptanedioate [periplasm] + ATP [cytosol] + H2O [cytosol] => L-alanine-D-glutamate-meso-2,6-diaminoheptanedioate [cytosol] + ADP [cytosol] + H+ [cytosol] + Phosphate [cytosol]. Tripeptide (LalaDgluMdap) transport via ABC system (periplasm), encoded by k141_60_91 or (k141_60_91 and k141_97_186) or (k141_60_53 and k141_60_91 and k141_66_21) or (k141_60_91 and k141_66_21 and k141_97_186) or (k141_60_91 and k141_97_186 and k141_97_187) or (k141_66_21 and k141_97_183 and k141_97_186).
- L-alanine-D-glutamate-meso-2,6-diaminoheptanedioate + ATP + UDP-N-acetylmuramate => ADP + H+ + Phosphate + UDP-N-acetylmuramoyl-L-alanyl-D-gamma-glutamyl-meso-2,6-diaminopimelate in the cytosol. UDP-N-acetylmuramate:L-alanyl-gamma-D-glutamyl-meso-diaminopimelate ligase, encoded by k141_60_108.
- N-Acetyl-D-glucosamine(anhydrous)N-Acetylmuramyl-tetrapeptide + H2O => L-alanine-D-glutamate-meso-2,6-diaminoheptanedioate-D-alanine + N-Acetyl-D-glucosamine(anhydrous)N-Acetylmuramic acid in the periplasm. N-Acetyl-D-glucosamine(anhydrous)N-Acetylmuramyl-tetrapeptide amidase (periplasm), no gene assigned.
- L-alanine-D-glutamate-meso-2,6-diaminoheptanedioate-D-alanine [periplasm] + ATP [cytosol] + H2O [cytosol] => L-alanine-D-glutamate-meso-2,6-diaminoheptanedioate-D-alanine [cytosol] + ADP [cytosol] + H+ [cytosol] + Phosphate [cytosol]. Tetrapeptide (LalaDgluMdapDala) transport via ABC system (periplasm), encoded by k141_60_91 or (k141_60_91 and k141_97_186) or (k141_60_53 and k141_60_91 and k141_97_187) or (k141_60_91 and k141_97_186 and k141_97_187) or (k141_97_183 and k141_97_186 and k141_97_187).
- L-alanine-D-glutamate-meso-2,6-diaminoheptanedioate-D-alanine + ATP + UDP-N-acetylmuramate => ADP + H+ + Phosphate + UDP-N-acetylmuramoyl-L-alanyl-D-gamma-glutamyl-meso-2,6-diaminopimelate-D-alanine in the cytosol. UDP-N-acetylmuramate:L-alanyl-gamma-D-glutamyl-meso-diaminopimelate-D-alanine ligase, encoded by k141_60_108.
- H2O + UDP-N-acetylmuramoyl-L-alanyl-D-gamma-glutamyl-meso-2,6-diaminopimelate-D-alanine => D-Alanine + UDP-N-acetylmuramoyl-L-alanyl-D-gamma-glutamyl-meso-2,6-diaminopimelate in the cytosol. UDP-N-acetylmuramoyl-L-alanyl-D-gamma-glutamyl-meso-2,6-diaminopimelate-D-alanine L,D-carboxypeptidase, no gene assigned.
- H2O + Two disacharide linked murein units, pentapeptide corsslinked tripeptide (A2pm->A2pm) (middle of chain) => Two linked disacharide pentapeptide and tripeptide murein units (uncrosslinked, middle of chain) in the periplasm. Murein L,D-endopeptidase (murein5px3p) (periplasm), no gene assigned.

Genes: k141_60_91, k141_97_186, k141_60_53, k141_66_21, k141_97_187, k141_97_183, k141_41_61, k141_60_108

Subsystem: Murein Recycling